A KEGG organism pathway
Organism: Sinorhizobium meliloti 1021 (Prokaryotes > Bacteria > Alphaproteobacteria > Sinorhizobium)
Derived from the reference map by orthology, which does not show that the pathway is active here.

## Reaction sequence 1
Step 1: Pyruvate => (S)-2-Acetolactate. (S)-2-Acetolactate + CO2 <=> 2 Pyruvate (R00226, EC 2.2.1.6). Catalysed by acetolactate synthase I/II/III large subunit: SMa0958, SMa2211, ilvI (SMc01431), ilvB1 (SMc02263), ilvG (SMc04455); acetolactate synthase I/III small subunit: ilvH (SMc01430).
Step 2: (S)-2-Acetolactate <=> 3-Hydroxy-3-methyl-2-oxobutanoic acid (R05071, EC 1.1.1.86). Catalysed by ketol-acid reductoisomerase: ilvC (SMc04346).
Step 3: 3-Hydroxy-3-methyl-2-oxobutanoic acid <=> (R)-2,3-Dihydroxy-3-methylbutanoate. (R)-2,3-Dihydroxy-3-methylbutanoate + NADP+ <=> 3-Hydroxy-3-methyl-2-oxobutanoic acid + NADPH + H+ (R04440, EC 1.1.1.86). Catalysed by ketol-acid reductoisomerase: ilvC.
  Alternative to steps 2-3: (S)-2-Acetolactate => (R)-2,3-Dihydroxy-3-methylbutanoate. (R)-2,3-Dihydroxy-3-methylbutanoate + NADP+ <=> (S)-2-Acetolactate + NADPH + H+ (R04439, EC 1.1.1.86). Catalysed by ketol-acid reductoisomerase: ilvC.
Step 4: (R)-2,3-Dihydroxy-3-methylbutanoate => 3-Methyl-2-oxobutanoic acid. (R)-2,3-Dihydroxy-3-methylbutanoate <=> 3-Methyl-2-oxobutanoic acid + H2O (R04441, EC 4.2.1.9). Catalysed by dihydroxy-acid dehydratase: ilvD2 (SMc04045).
Step 5: 3-Methyl-2-oxobutanoic acid => L-Valine. L-Valine + 2-Oxoglutarate <=> 3-Methyl-2-oxobutanoic acid + L-Glutamate (R01214, EC 2.6.1.42). Catalysed by branched-chain amino acid aminotransferase: ilvE2 (SMc00042), ilvE1 (SMc02896).
Step 6: New starting compound: 2-Oxobutanoate => (S)-2-Aceto-2-hydroxybutanoate. Pyruvate + 2-Oxobutanoate <=> (S)-2-Aceto-2-hydroxybutanoate + CO2 (R08648, EC 2.2.1.6). Catalysed by acetolactate synthase I/II/III large subunit: SMa0958, SMa2211, ilvI, ilvB1, ilvG; acetolactate synthase I/III small subunit: ilvH.
Step 7: (S)-2-Aceto-2-hydroxybutanoate <=> (R)-3-Hydroxy-3-methyl-2-oxopentanoate (R05069, EC 1.1.1.86). Catalysed by ketol-acid reductoisomerase: ilvC.
Step 8: (R)-3-Hydroxy-3-methyl-2-oxopentanoate <=> (R)-2,3-Dihydroxy-3-methylpentanoate. (R)-2,3-Dihydroxy-3-methylpentanoate + NADP+ <=> (R)-3-Hydroxy-3-methyl-2-oxopentanoate + NADPH + H+ (R05068, EC 1.1.1.86). Catalysed by ketol-acid reductoisomerase: ilvC.
Step 9: (R)-2,3-Dihydroxy-3-methylpentanoate => (S)-3-Methyl-2-oxopentanoic acid. (R)-2,3-Dihydroxy-3-methylpentanoate <=> (S)-3-Methyl-2-oxopentanoic acid + H2O (R05070, EC 4.2.1.9). Catalysed by dihydroxy-acid dehydratase: ilvD2.
Step 10: (S)-3-Methyl-2-oxopentanoic acid => L-Isoleucine. L-Isoleucine + 2-Oxoglutarate <=> (S)-3-Methyl-2-oxopentanoic acid + L-Glutamate (R02199, EC 2.6.1.42). Catalysed by branched-chain amino acid aminotransferase: ilvE2, ilvE1.

## Reaction sequence 2
Step 1: 3-Methyl-2-oxobutanoic acid + Acetyl-CoA => alpha-Isopropylmalate. alpha-Isopropylmalate + CoA <=> Acetyl-CoA + 3-Methyl-2-oxobutanoic acid + H2O (R01213, EC 2.3.3.13). Catalysed by 2-isopropylmalate synthase: leuA2 (SMc02546), leuA1 (SMc02717).
Step 2: alpha-Isopropylmalate <=> (2R,3S)-3-Isopropylmalate. alpha-Isopropylmalate <=> 2-Isopropylmaleate + H2O (R03968, EC 4.2.1.33). Catalysed by 3-isopropylmalate/(R)-2-methylmalate dehydratase large subunit: leuC (SMc03823); 3-isopropylmalate/(R)-2-methylmalate dehydratase small subunit: leuD (SMc03795). Then: (2R,3S)-3-Isopropylmalate <=> 2-Isopropylmaleate + H2O (R04001, EC 4.2.1.33). Catalysed by 3-isopropylmalate/(R)-2-methylmalate dehydratase large subunit: leuC; 3-isopropylmalate/(R)-2-methylmalate dehydratase small subunit: leuD.
Step 3: (2R,3S)-3-Isopropylmalate => 4-Methyl-2-oxopentanoate. (2R,3S)-3-Isopropylmalate + NAD+ <=> (2S)-2-Isopropyl-3-oxosuccinate + NADH + H+ (R04426, EC 1.1.1.85). Catalysed by 3-isopropylmalate dehydrogenase: leuB (SMc04405). Then: 4-Methyl-2-oxopentanoate + CO2 <=> (2S)-2-Isopropyl-3-oxosuccinate (R01652). Non-enzymatic.

## Reaction sequence 3 (genes listed for only part of it)
Step 1: Pyruvate => (R)-2-Methylmalate. Reaction R07399. No gene is listed for this step.
Step 2: (R)-2-Methylmalate => 2-Methylmaleate. (R)-2-Methylmalate <=> 2-Methylmaleate + H2O (R03896, EC 4.2.1.35). Catalysed by 3-isopropylmalate/(R)-2-methylmalate dehydratase large subunit: leuC; 3-isopropylmalate/(R)-2-methylmalate dehydratase small subunit: leuD.
Step 3: 2-Methylmaleate => D-erythro-3-Methylmalate. 2-Methylmaleate + H2O <=> D-erythro-3-Methylmalate (R03898, EC 4.2.1.35). Catalysed by 3-isopropylmalate/(R)-2-methylmalate dehydratase large subunit: leuC; 3-isopropylmalate/(R)-2-methylmalate dehydratase small subunit: leuD.
Step 4: D-erythro-3-Methylmalate => 2-Oxobutanoate. 2-Oxobutanoate + CO2 + NADH + H+ <=> D-erythro-3-Methylmalate + NAD+ (R00994, EC 1.1.1.85). Catalysed by 3-isopropylmalate dehydrogenase: leuB.

## Further reactions
  L-Threonine => 2-Oxobutanoate. L-Threonine <=> 2-Oxobutanoate + Ammonia (R00996, EC 4.3.1.19). Catalysed by threonine dehydratase: eutB (SM_b20432), SMa1872, ilvA (SMc00936).
  L-Leucine <=> 4-Methyl-2-oxopentanoate. L-Leucine + 2-Oxoglutarate <=> 4-Methyl-2-oxopentanoate + L-Glutamate (R01090, EC 2.6.1.42). Catalysed by branched-chain amino acid aminotransferase: ilvE2, ilvE1.

This pathway is Valine, leucine and isoleucine biosynthesis - Sinorhizobium meliloti 1021.
KEGG pathway sme00290
Class: Metabolism > Amino acid metabolism

## Modules complete in this genome
  Valine/isoleucine biosynthesis, pyruvate => valine / 2-oxobutanoate => isoleucine (M00019)
  Isoleucine biosynthesis, threonine => 2-oxobutanoate => isoleucine (M00570)
  Leucine biosynthesis, 2-oxoisovalerate => 2-oxoisocaproate (M00432)
